One subsystem of Lactobacillus reuteri strain 105k (Tjmoutinho/Lactobacillus), a genome-scale metabolic model of Limosilactobacillus reuteri: 3 reactions and 6 genes.
The model file names no subsystems; reactions are grouped by the subsystem or pathway that their identifiers have in BiGG, VMH, KEGG or MetaCyc, so a group may be only a fragment of its pathway.

- NAD + (S)-3-Hydroxybutyryl-CoA <-> NADH + H+ + Acetoacetyl-CoA in the cytosol. (S)-3-Hydroxybutanoyl-CoA:NAD+ oxidoreductase (EC 1.1.1.211, 1.1.1.35), encoded by 1598_._338_._peg_._948 or 1598_._338_._peg_._948.
- 2 Acetyl-CoA <-> CoA + Acetoacetyl-CoA in the cytosol. Acetyl-CoA:acetyl-CoA C-acetyltransferase (EC 2.3.1.9), encoded by 1598_._338_._peg_._1083 or 1598_._338_._peg_._1083.
- NAD + 1-Alcohol <-> NADH + H+ + RCHO in the cytosol. primary_alcohol:NAD+ oxidoreductase (EC 1.1.1.1, 1.1.1.71), encoded by 1598_._338_._peg_._1224 or 1598_._338_._peg_._1680 or 1598_._338_._peg_._1910 or 1598_._338_._peg_._451.

Genes: 1598_._338_._peg_._948, 1598_._338_._peg_._1083, 1598_._338_._peg_._1224, 1598_._338_._peg_._1680, 1598_._338_._peg_._1910, 1598_._338_._peg_._451

Subsystem: Fatty Acid Degradation